Fatty acid oxidation in Bacillus cereus Q1
Subsystem of AGORA2 Bacillus cereus Q1, a genome-scale metabolic model of Bacillus cereus Q1, version 2.01. It holds 21 reactions and 26 genes.

1. acetyl-CoA C-acyltransferase (butanoyl-CoA) (r), EC 2.3.1.16
   Acetyl-CoA + Butanoyl-CoA ⇌ 3-Oxohexanoyl-CoA + Coenzyme A  (cytosol)
   Genes: BCQ_RS26220 or (BCQ_RS17325 or BCQ_RS19300 or BCQ_RS24440) or (WP_012644729.1 or BCQ_RS19300 or BCQ_RS24440 or BCQ_RS17325 or WP_001078018.1 or WP_000552083.1 or WP_001206325.1)

2. acetyl-CoA C-acyltransferase (hexanoyl-CoA) (r), EC 2.3.1.16
   Acetyl-CoA + Hexanoyl-CoA (n-C6:0CoA) ⇌ 3-Oxooctanoyl-CoA + Coenzyme A  (cytosol)
   Genes: BCQ_RS26220 or (BCQ_RS17325 or BCQ_RS24440 or BCQ_RS19300)

3. acetyl-CoA C-acyltransferase (octanoyl-CoA) (r), EC 2.3.1.16
   Acetyl-CoA + Octanoyl-CoA (n-C8:0CoA) ⇌ 3-Oxodecanoyl-CoA + Coenzyme A  (cytosol)
   Genes: BCQ_RS26220 or (BCQ_RS24440 or BCQ_RS19300 or BCQ_RS17325)

4. acetyl-CoA C-acyltransferase (decanoyl-CoA) (r), EC 2.3.1.16
   Acetyl-CoA + Decanoyl-CoA (n-C10:0CoA) ⇌ 3-Oxododecanoyl-CoA + Coenzyme A  (cytosol)
   Genes: BCQ_RS26220 or (BCQ_RS24440 or BCQ_RS19300 or BCQ_RS17325)

5. acetyl-CoA C-acyltransferase (dodecanoyl-CoA) (r), EC 2.3.1.16
   Acetyl-CoA + Dodecanoyl-CoA (n-C12:0CoA) ⇌ 3-Oxotetradecanoyl-CoA + Coenzyme A  (cytosol)
   Genes: BCQ_RS26220 or (BCQ_RS17325 or BCQ_RS19300 or BCQ_RS24440)

6. acetyl-CoA C-acyltransferase (tetradecanoyl-CoA) (r), EC 2.3.1.16
   Acetyl-CoA + Tetradecanoyl-CoA (n-C14:0CoA) ⇌ 3-oxopalmitoyl-CoA(4-) + Coenzyme A  (cytosol)
   Genes: BCQ_RS26220 or (BCQ_RS24440 or BCQ_RS19300 or BCQ_RS17325)

7. O-Acylcarnitine acylhydrolase
   Water + O-Acylcarnitine ⇌ R total + L-Carnitine + proton  (cytosol)
   Genes: BCQ_RS16080

8. Acetyl Coenzyme A Carboxylase, EC 6.4.1.2
   Acetyl-CoA + ATP + Bicarbonate → ADP + proton + Malonyl-CoA + hydrogenphosphate  (cytosol)
   Genes: WP_000486740.1 or (BCQ_RS03155 or BCQ_RS02625)

9. Malonyl Coenzyme A-Acp Transacylase, EC 2.3.1.85
   acyl carrier protein + Malonyl-CoA ⇌ Coenzyme A + Malonyl-[acyl-carrier protein]  (cytosol)
   Genes: WP_000516954.1 or BCQ_RS18405

10. Acylcoa Hydrolase, Cis, Cis-11, 14-Eicosadienoyl Coenzyme A
   cis,cis-11,14-eicosadienoyl-CoA + Water → Coenzyme A + Cis,Cis-11,14-Eicosadienoic Acid + proton  (cytosol)
   Genes: BCQ_RS27810 or WP_000053342.1

11. (13Z,16Z)-Docosadi-13,16-enoyl-CoA hydrolase
   (13Z,16Z)-Docosadi-13,16-enoyl-CoA + Water ⇌ Coenzyme A + 13,16-Docosadienoic acid + 2 proton  (cytosol)
   Genes: BCQ_RS27810 or WP_000053342.1

12. fatty-acyl-ACP hydrolase, EC 3.1.2.21
   Water + Octanoyl-ACP (n-C8:0ACP) → acyl carrier protein + proton + octanoate (n-C8:0)  (cytosol)
   Genes: BCQ_RS27810 or WP_000053342.1

13. Acetyl Coenzyme A Acp Transacylase, EC 2.3.1.38
   acyl carrier protein + Acetyl-CoA ⇌ Acetyl-ACP + Coenzyme A  (cytosol)
   Genes: BCQ_RS06265 and BCQ_RS06270

14. fatty-acyl-ACP hydrolase
   Decanoyl-ACP (n-C10:0ACP) + Water ⇌ acyl carrier protein + caprate + proton  (cytosol)
   Genes: WP_000053342.1 or BCQ_RS27810

15. (3S)-3-Hydroxyacyl-CoA:NAD+ oxidoreductase
   (S)-3-Hydroxyacyl-CoA + Nicotinamide adenine dinucleotide ⇌ 3-Oxoacyl-CoA + proton + Nicotinamide adenine dinucleotide - reduced  (cytosol)
   Genes: WP_000486340.1 or BCQ_RS24445

16. (3R)-3-Hydroxyacyl-CoA:NADP+ oxidoreductase
   Nicotinamide adenine dinucleotide phosphate + (R)-3-Hydroxyacyl-CoA ⇌ 3-Oxoacyl-CoA + proton + Nicotinamide adenine dinucleotide phosphate - reduced  (cytosol)
   Genes: WP_000250412.1 or BCQ_RS07015

17. (S)-3-Hydroxybutanoyl-CoA:NADP+ oxidoreductase
   3-Hydroxybutanoyl-CoA + Nicotinamide adenine dinucleotide phosphate ⇌ Acetoacetyl-CoA + 2 proton + Nicotinamide adenine dinucleotide phosphate - reduced  (cytosol)
   Genes: WP_000538850.1 or BCQ_RS26215

18. Palmitoyl Coenzyme A Hydrolase, EC 3.1.2.2
   clupanodonyl CoA + Water → clupanodonic acid + Coenzyme A + proton  (cytosol)
   Genes: WP_000053342.1 or BCQ_RS27810

19. Palmitoyl Coenzyme A Hydrolase, EC 3.1.2.2
   11Z,14Z,17Z-Eicosatrienoyl Coenzyme A + Water → 11,14,17-Eicosatrienoic acid + Coenzyme A + proton  (cytosol)
   Genes: BCQ_RS27810 or WP_000053342.1

20. Palmitoyl Coenzyme A Hydrolase, EC 3.1.2.2
   adrenyl coenzyme A + Water → adrenic acid + Coenzyme A + proton  (cytosol)
   Genes: BCQ_RS27810 or WP_000053342.1

21. Palmitoyl-CoA:retinol O-acyltransferase
   O2 + Palmitoyl-CoA (n-C16:0CoA) + All-trans-Retinol → Retinyl Palmitate + Coenzyme A + Water  (cytosol)
   Genes: WP_000067214.1 or BCQ_RS26430

Genes: BCQ_RS26220, BCQ_RS17325, BCQ_RS19300, BCQ_RS24440, WP_012644729.1, WP_001078018.1, WP_000552083.1, WP_001206325.1, BCQ_RS16080, WP_000486740.1, BCQ_RS03155, BCQ_RS02625, BCQ_RS06265, BCQ_RS06270, BCQ_RS27810, WP_000053342.1, WP_000486340.1, BCQ_RS24445, WP_000250412.1, BCQ_RS07015, WP_000538850.1, BCQ_RS26215, WP_000516954.1, BCQ_RS18405, WP_000067214.1, BCQ_RS26430